One subsystem of Generated by homology with MetaCyc database (JunGeng/Microbiota-D3), a genome-scale metabolic model of [Ruminococcus] lactaris ATCC 29176: 5 reactions and 4 genes.

reaction | equation | compartment | EC | gene rule | PMID
formate--tetrahydrofolate ligase;formate:tetrahydrofolate ligase;formyltetrahydrofolate synthetase;formate:tetrahydropteroylpolyglutamate ligase;formate-tetrahydrofolate ligase | ATP + formate + H4PteGlun ⇌ ADP + FORMYL-THF-GLU-N + phosphate | system | 6.3.4.3 | NQ541_RS06655 | -
methenyl tetrahydrofolate cyclohydrolase;methenyltetrahydrofolate cyclohydrolase;5,10-methenyltetrahydrofolate 5-hydrolase (decyclizing);5,10-methenyl-tetrahydropteroyl-[gamma-Glu] 5-hydrolase (decyclizing) | 5-10-METHENYL-THF-GLU-N + H2O ⇌ FORMYL-THF-GLU-N + H+ | system | 3.5.4.9 | folD | -
NADP-dependent formate dehydrogenase | formate + NADP+ ⇌ CO2 + NADPH | system | 1.17.1.10 | gltA | -
5,10-methylenetetrahydrofolate reductase;methylene tetrahydrofolate reductase | (-)CH2H4folate + NADH + H+ → 5-METHYL-THF-GLU-N + NAD+ | system | 1.5.1.20 | metF | -
NADP-dependent methylene tetrahydrofolate dehydrogenase;NADP+-dependent methylenetetrahydrofolate dehydrogenase;NADP-dependent methylenetetrahydrofolate dehydrogenase;5,10-methylenetetrahydrofolate:NADP+ oxidoreductase | (-)CH2H4folate + NADP+ ⇌ 5-10-METHENYL-THF-GLU-N + NADPH | system | 1.5.1.5 | folD | -

Subsystem: reductive acetyl coenzyme A pathway I (homoacetogenic bacteria)